Transport, ER membrane to cell envelope in Yarrowia lipolytica CLIB122
Subsystem of blankName (JBiaggi/GECKO), a genome-scale metabolic model of Yarrowia lipolytica CLIB122. It holds 22 reactions.

- 1-phosphatidyl-1D-myo-inositol [endoplasmic reticulum membrane] → 1-phosphatidyl-1D-myo-inositol [cell envelope]. 1-phosphatidyl-1D-myo-inositol transport, ER membrane-cell envelope, no gene assigned.
- 1-phosphatidyl-1D-myo-inositol [cell envelope] → 1-phosphatidyl-1D-myo-inositol [endoplasmic reticulum membrane]. 1-phosphatidyl-1D-myo-inositol transport, ER membrane-cell envelope (reversible), no gene assigned.
- phosphatidylcholine [endoplasmic reticulum membrane] → phosphatidylcholine [cell envelope]. phosphatidylcholine transport, ER membrane-cell envelope, no gene assigned.
- phosphatidylcholine [cell envelope] → phosphatidylcholine [endoplasmic reticulum membrane]. phosphatidylcholine transport, ER membrane-cell envelope (reversible), no gene assigned.
- phosphatidylethanolamine [endoplasmic reticulum membrane] → phosphatidylethanolamine [cell envelope]. phosphatidylethanolamine transport, ER membrane-cell envelope, no gene assigned.
- phosphatidylethanolamine [cell envelope] → phosphatidylethanolamine [endoplasmic reticulum membrane]. phosphatidylethanolamine transport, ER membrane-cell envelope (reversible), no gene assigned.
- phosphatidyl-L-serine [endoplasmic reticulum membrane] → phosphatidyl-L-serine [cell envelope]. phosphatidyl-L-serine transport, ER membrane-cell envelope, no gene assigned.
- phosphatidyl-L-serine [cell envelope] → phosphatidyl-L-serine [endoplasmic reticulum membrane]. phosphatidyl-L-serine transport, ER membrane-cell envelope (reversible), no gene assigned.
- lignoceric acid [cell envelope] → lignoceric acid [endoplasmic reticulum membrane]. lignoceric acid transport, cell envelope-ER membrane, no gene assigned.
- lignoceric acid [endoplasmic reticulum membrane] → lignoceric acid [cell envelope]. lignoceric acid transport, cell envelope-ER membrane (reversible), no gene assigned.
- cerotic acid [cell envelope] → cerotic acid [endoplasmic reticulum membrane]. cerotic acid transport, cell envelope-ER membrane, no gene assigned.
- cerotic acid [endoplasmic reticulum membrane] → cerotic acid [cell envelope]. cerotic acid transport, cell envelope-ER membrane (reversible), no gene assigned.
- phosphatidate [cell envelope] → phosphatidate [endoplasmic reticulum membrane]. phosphatidate transport, cell envelope-ER membrane, no gene assigned.
- phosphatidate [endoplasmic reticulum membrane] → phosphatidate [cell envelope]. phosphatidate transport, cell envelope-ER membrane (reversible), no gene assigned.
- 1-phosphatidyl-1D-myo-inositol 4-phosphate [cell envelope] → 1-phosphatidyl-1D-myo-inositol 4-phosphate [endoplasmic reticulum membrane]. 1-phosphatidyl-1D-myo-inositol 4-phosphate transport, cell envelope-ER membrane, no gene assigned.
- 1-phosphatidyl-1D-myo-inositol 4-phosphate [endoplasmic reticulum membrane] → 1-phosphatidyl-1D-myo-inositol 4-phosphate [cell envelope]. 1-phosphatidyl-1D-myo-inositol 4-phosphate transport, cell envelope-ER membrane (reversible), no gene assigned.
- 1-phosphatidyl-1D-myo-inositol 4,5-bisphosphate [cell envelope] → 1-phosphatidyl-1D-myo-inositol 4,5-bisphosphate [endoplasmic reticulum membrane]. 1-phosphatidyl-1D-myo-inositol 4,5-bisphosphate transport, cell envelope-ER membrane, no gene assigned.
- 1-phosphatidyl-1D-myo-inositol 4,5-bisphosphate [endoplasmic reticulum membrane] → 1-phosphatidyl-1D-myo-inositol 4,5-bisphosphate [cell envelope]. 1-phosphatidyl-1D-myo-inositol 4,5-bisphosphate transport, cell envelope-ER membrane (reversible), no gene assigned.
- zymosteryl palmitoleate [endoplasmic reticulum membrane] → zymosteryl palmitoleate [cell envelope]. zymosteryl palmitoleate transport, ER membrane-cell envelope, no gene assigned.
- zymosteryl palmitoleate [cell envelope] → zymosteryl palmitoleate [endoplasmic reticulum membrane]. zymosteryl palmitoleate transport, ER membrane-cell envelope (reversible), no gene assigned.
- zymosteryl oleate [endoplasmic reticulum membrane] → zymosteryl oleate [cell envelope]. zymosteryl oleate transport, ER membrane-cell envelope, no gene assigned.
- zymosteryl oleate [cell envelope] → zymosteryl oleate [endoplasmic reticulum membrane]. zymosteryl oleate transport, ER membrane-cell envelope (reversible), no gene assigned.